C_beijerinckii_13821 (DriesClose/Validation-PaRMMoSaHN): folate polyglutamylation
Organism: an organism or community that the file does not name
7 reactions and 3 genes.

1. 7,8-dihydropteroate:L-glutamate ligase (ADP-forming) (rxn01603_c0), EC 6.3.2.12
   ATP + L-Glutamate + Dihydropteroate => Phosphate + H+ + ADP + Dihydrofolate  (cytosol)
   Genes: EGBHEG_00145
   MetaNetX MNXR97403

2. Tetrahydrofolate:L-glutamate gamma-ligase (ADP-forming) (rxn00689_c0), EC 6.3.2.17
   ATP + L-Glutamate + Tetrahydrofolate => Phosphate + H+ + ADP + THF-L-glutamate  (cytosol)
   Genes: EGBHEG_00145

3. Formate:tetrahydrofolate ligase (ADP-forming) (rxn00690_c0), EC 6.3.4.3
   ATP + Formate + Tetrahydrofolate => Phosphate + ADP + 10-Formyltetrahydrofolate  (cytosol)
   Genes: EGBHEG_22595
   KEGG R00943; MetaNetX MNXR99672

4. 10-Formyltetrahydrofolate:L-glutamate ligase (ADP-forming) (rxn01210_c0), EC 6.3.2.12
   ATP + L-Glutamate + 10-Formyltetrahydrofolate => Phosphate + H+ + ADP + 10-Formyl-THF-L-glutamate  (cytosol)
   Genes: EGBHEG_00145
   MetaNetX MNXR107108

5. 10-Formyltetrahydrofolyl L-glutamate:L-glutamate gamma-ligase (ADP-forming) (rxn06882_c0), EC 6.3.2.17
   ATP + L-Glutamate + 10-Formyl-THF-L-glutamate => Phosphate + H+ + ADP + 10-Formyl-THF-polyglutamate  (cytosol)
   Genes: EGBHEG_00145

6. 5,10-Methylenetetrahydrofolate:glycine hydroxymethyltransferase (rxn00692_c0), EC 2.1.2.1
   H2O + Glycine + 5-10-Methylenetetrahydrofolate <=> L-Serine + Tetrahydrofolate  (cytosol)
   Genes: EGBHEG_00590
   KEGG R00945; MetaNetX MNXR100142

7. 5,10-methylenetetrahydromethanopterin:glycine hydroxymethyltransferase (rxn15964_c0), EC 2.1.2.1
   L-Serine + H4MPT => H2O + Glycine + 5,10-Methylenetetrahydromethanopterin  (cytosol)
   Genes: EGBHEG_00590

Genes: EGBHEG_00145, EGBHEG_22595, EGBHEG_00590